A KEGG organism pathway
Organism: Pseudomonas putida GB-1 (Prokaryotes > Bacteria > other Gammaproteobacteria > Pseudomonas)
Genes are placed on KEGG's reference pathway by orthology. The organism may not use every step.

## Reactions
- L-Asparagine => L-Aspartate. L-Asparagine + H2O <=> L-Aspartate + Ammonia (R00485, EC 3.5.1.1). Catalysed by L-asparaginase: PputGB1_0538, PputGB1_4252.
- 3-Cyano-L-alanine => gamma-Glutamyl-beta-cyanoalanine. 3-Cyano-L-alanine + L-Glutamate <=> gamma-Glutamyl-beta-cyanoalanine + H2O (R03970, EC 2.3.2.2). Catalysed by gamma-glutamyltranspeptidase / glutathione hydrolase: PputGB1_2389, PputGB1_4654.
- 3-Aminopropiononitrile => gamma-Glutamyl-beta-aminopropiononitrile. 3-Aminopropiononitrile + L-Glutamate <=> gamma-Glutamyl-beta-aminopropiononitrile + H2O (R03971, EC 2.3.2.2). Catalysed by gamma-glutamyltranspeptidase / glutathione hydrolase: PputGB1_2389, PputGB1_4654.
- Dhurrin => (S)-4-Hydroxymandelonitrile. Dhurrin + H2O <=> (S)-4-Hydroxymandelonitrile + beta-D-Glucose (R10035, EC 3.2.1.21). Catalysed by beta-glucosidase: PputGB1_4408.
- Glycine <=> L-Serine. 5,10-Methylenetetrahydrofolate + Glycine + H2O <=> Tetrahydrofolate + L-Serine (R00945, EC 2.1.2.1). Catalysed by glycine hydroxymethyltransferase: PputGB1_0345, PputGB1_0703, PputGB1_3094.
- Prunasin => Mandelonitrile. Prunasin + H2O <=> Mandelonitrile + D-Glucose (R02558, EC 3.2.1.21). Catalysed by beta-glucosidase: PputGB1_4408.
- Amygdalin => Prunasin. Prunasin + D-Glucose <=> Amygdalin + H2O (R02985, EC 3.2.1.21). Catalysed by beta-glucosidase: PputGB1_4408.
- Lotaustralin => (2R)-2-Hydroxy-2-methylbutanenitrile. Lotaustralin + H2O <=> (2R)-2-Hydroxy-2-methylbutanenitrile + beta-D-Glucose (R10039, EC 3.2.1.21). Catalysed by beta-glucosidase: PputGB1_4408.
- Linamarin => Acetone cyanohydrin. Linamarin + H2O <=> Acetone cyanohydrin + beta-D-Glucose (R10040, EC 3.2.1.21). Catalysed by beta-glucosidase: PputGB1_4408.

Name of this pathway: Cyanoamino acid metabolism - Pseudomonas putida GB-1
KEGG pathway ppg00460
Class: Metabolism > Metabolism of other amino acids
